One subsystem of Automatically generated model for Zebrafish-Muscle-het - Zebrafish-Muscle-het (SimonLammmm/ad-pd-retinoid), a genome-scale metabolic model of an organism or community that the file does not name: 14 reactions.
The model file names no subsystems; reactions are grouped by the subsystem or pathway that their identifiers have in BiGG, VMH, KEGG or MetaCyc, so a group may be only a fragment of its pathway.

reaction | equation | compartment | EC | gene rule | PMID
5,10-methylenetetrahydrofolate:NAD+ oxidoreductase [mitochondria] | NAD+ + 5,10-Methylenetetrahydrofolate <=> NADH + 5,10-Methenyltetrahydrofolate | mitochondrial matrix | 1.5.1.15 | - | -
5,10-methylenetetrahydrofolate:NADP+ oxidoreductase [mitochondria] | NADP+ + 5,10-Methylenetetrahydrofolate <=> NADPH + 5,10-Methenyltetrahydrofolate | mitochondrial matrix | 1.5.1.15 | - | -
5,10-Methenyltetrahydrofolate 5-hydrolase (decyclizing) [mitochondria] | H2O + 5,10-Methenyltetrahydrofolate <=> H+ + 10-Formyltetrahydrofolate | mitochondrial matrix | 3.5.4.9 | - | -
dihydrofolate:NADP+ oxidoreductase [cytosol] | NADPH + H+ + Folate => NADP+ + 7,8-Dihydrofolate | cytoplasm | 1.5.1.3 | - | -
5-Formiminotetrahydrofolate:L-glutamate N-formiminotransferase [cytosol] | L-Glutamate + 5forthf c <=> 5,6,7,8-Tetrahydrofolate + N-Formimidoyl-L-glutamate | cytoplasm | 2.1.2.5 | - | -
Formate:tetrahydrofolate ligase (ADP-forming) [cytosol] | ATP + Formate + 5,6,7,8-Tetrahydrofolate => ADP + Phosphate + 10-Formyltetrahydrofolate | cytoplasm | 6.3.4.3 | - | -
5,10-Methenyltetrahydrofolate 5-hydrolase (decyclizing) [cytosol] | H2O + 5,10-Methenyltetrahydrofolate <=> H+ + 10-Formyltetrahydrofolate | cytoplasm | 3.5.4.9 | - | -
5-Formiminotetrahydrofolate ammonia-lyase (cyclizing) [cytosol] | H+ + 5forthf c <=> Ammonia + 5,10-Methenyltetrahydrofolate | cytoplasm | 4.3.1.4 | - | -
5,10-methylenetetrahydrofolate:NADP+ oxidoreductase [cytosol] | NADP+ + 5,10-Methylenetetrahydrofolate <=> NADPH + 5,10-Methenyltetrahydrofolate | cytoplasm | 1.5.1.5 | - | -
5,10-methylenetetrahydrofolate:NAD+ oxidoreductase [cytosol] | NAD+ + 5,10-Methylenetetrahydrofolate <=> NADH + 5,10-Methenyltetrahydrofolate | cytoplasm | 1.5.1.5 | - | -
Tetrahydrofolyl-[Glu](n):L-glutamate gamma-ligase (ADP-forming) [mitochondria] | ATP + L-Glutamate => ADP + Phosphate | mitochondrial matrix | 6.3.2.17 | - | -
2-Oxobutanoate dehydrogenase [cytosol] | H+ + 5forthf c => Ammonia + 5,10-Methenyltetrahydrofolate | cytoplasm | 4.3.1.4 | - | -
5-methyltetrahydrofolate:NADP+ oxidoreductase [cytosol] | NADPH + H+ + 5,10-Methylenetetrahydrofolate => NADP+ + 5-Methyltetrahydrofolate | cytoplasm | 1.5.1.20 | - | -
5-methyltetrahydrofolate:NAD+ oxidoreductase [cytosol] | NAD+ + 5-Methyltetrahydrofolate <=> NADH + H+ + 5,10-Methylenetetrahydrofolate | cytoplasm | 1.5.1.20 | - | -

Subsystem: Folate Metabolism